One subsystem of E. coli iJR904 (bioasp/meneco-pp), a genome-scale metabolic model of an organism or community that the file does not name: 7 reactions.
The model file names no subsystems; reactions are grouped by the subsystem or pathway that their identifiers have in BiGG, VMH, KEGG or MetaCyc, so a group may be only a fragment of its pathway.

- gln-L + 5-[(5-phospho-1-deoxyribulos-1-ylamino)methylideneamino]-1-(5-phosphoribosyl)imidazole-4-carboxamide => H+ + glu-L + D-erythro-1-(Imidazol-4-yl)glycerol 3-phosphate + 5-Amino-1-(5-Phospho-D-ribosyl)imidazole-4-carboxamide in the cytosol. Imidazole-glycerol-3-phosphate synthase (EC 2.4.2.-, 4.1.3.-, 4.3.2.), no gene assigned.
- D-erythro-1-(Imidazol-4-yl)glycerol 3-phosphate => 3-(Imidazol-4-yl)-2-oxopropyl phosphate + H2O in the cytosol. Imidazoleglycerol-phosphate dehydratase (EC 4.2.1.19), no gene assigned.
- glu-L + 3-(Imidazol-4-yl)-2-oxopropyl phosphate => 2-Oxoglutarate + L-Histidinol phosphate in the cytosol. Histidinol-phosphate transaminase (EC 2.6.1.9), no gene assigned.
- H2O + L-Histidinol phosphate => Phosphate + L-Histidinol in the cytosol. Histidinol-phosphatase (EC 3.1.3.15), no gene assigned.
- H2O + 1-(5-Phosphoribosyl)-AMP => 1-(5-Phosphoribosyl)-5-[(5-phosphoribosylamino)methylideneamino]imidazole-4-carboxamide in the cytosol. Phosphoribosyl-AMP cyclohydrolase (EC 3.5.4.19), no gene assigned.
- ATP C10H12N5O13P3 + Alpha-D-Ribose 5-phosphate <=> H+ + AMP C10H12N5O7P + 5-Phospho-alpha-D-ribose 1-diphosphate in the cytosol. Phosphoribosylpyrophosphate synthetase (EC 2.7.6.1), no gene assigned.
- ATP C10H12N5O13P3 + 5-Phospho-alpha-D-ribose 1-diphosphate => 1-(5-Phosphoribosyl)-ATP + Diphosphate in the cytosol. ATP phosphoribosyltransferase (EC 2.4.2.17), no gene assigned.

Subsystem: Histidine metabolism